Pathway: Nitrogen cycle - Vibrio kanaloae
KEGG pathway vka01310
Organism: Vibrio kanaloae (Prokaryotes > Bacteria > other Gammaproteobacteria > Vibrio)
Projected from a reference pathway through KEGG orthologs, so not all of it need apply to this organism.
Class: Pathway map

[Dissimilatory nitrate reduction, nitrate => ammonia (module M00530, complete in this genome)]
(1) Nitrate => Nitrite. Nitrite + Acceptor + H2O <=> Nitrate + Reduced acceptor (R00798, EC 1.7.99.-). Catalysed by assimilatory nitrate reductase catalytic subunit: BTD91_14795; nitrate reductase (cytochrome): napA (BTD91_19660); nitrate reductase (cytochrome), electron transfer subunit: BTD91_19655. Alternatively: 2 Ferrocytochrome + Nitrate <=> 2 Ferricytochrome + Nitrite + H2O (R03071, EC 1.9.6.1). Catalysed by nitrate reductase (cytochrome): napA.
(2) Nitrite => Ammonia. Ammonia + 3 NAD+ + 2 H2O <=> Nitrite + 3 NADH + 3 H+ (R00787, EC 1.7.1.15). Catalysed by nitrite reductase (NADH) large subunit: nirB (BTD91_14800); nitrite reductase (NADH) small subunit: nirD (BTD91_14805), nirD (BTD91_19845). Alternatively: Ammonia + 2 H2O + 6 Ferricytochrome c <=> Nitrite + 6 Ferrocytochrome c + 6 H+ (R05712, EC 1.7.2.2). Catalysed by nitrite reductase (cytochrome c-552): nrfA (BTD91_00640).

[Modules complete in this genome]
- Dissimilatory nitrate reduction, nitrate => ammonia (M00530)
